AGORA2 Paenisporosarcina sp HGH0030: Glutamate metabolism
Organism: Paenisporosarcina sp HGH0030
8 reactions and 9 genes.
Reactions are grouped by the subsystem they have in other AGORA2 strains.

reaction | equation | compartment | EC | gene rule | PMID
P5CD: 1-pyrroline-5-carboxylate dehydrogenase | 1-Pyrroline-5-carboxylate + 2 Water + Nicotinamide adenine dinucleotide → L-glutamate + proton + Nicotinamide adenine dinucleotide - reduced | cytoplasm | 1.5.1.12 | HMPREF1210_RS12100 | -
GLNS: Glutamine Synthetase | ATP + L-glutamate + Ammonium → ADP + L-glutamine + proton + hydrogenphosphate | cytoplasm | 6.3.1.2 | HMPREF1210_RS04790 | -
GLUOX: L-Glutamate:NADP+ oxidoreductase (transaminating) | 2 L-glutamate + Nicotinamide adenine dinucleotide phosphate ⇌ 2-Oxoglutarate + L-glutamine + proton + Nicotinamide adenine dinucleotide phosphate - reduced | cytoplasm | 1.4.1.13 | (HMPREF1210_RS07670 or HMPREF1210_RS11515) and HMPREF1210_RS11510 | -
ALATA_D: D-alanine transaminase | 2-Oxoglutarate + D-alanine ⇌ D-Glutamate + Pyruvate | cytoplasm | 2.6.1.21 | HMPREF1210_RS00290 | -
GLUR: glutamate racemase | D-Glutamate ⇌ L-glutamate | cytoplasm | 5.1.1.3 | HMPREF1210_RS01130 | -
GLUDxi: glutamate dehydrogenase (NAD) | L-glutamate + Water + Nicotinamide adenine dinucleotide → 2-Oxoglutarate + proton + Nicotinamide adenine dinucleotide - reduced + Ammonium | cytoplasm | 1.4.1.4 | HMPREF1210_RS12085 or HMPREF1210_RS09850 | -
GLUDy: glutamate dehydrogenase (NADP) | L-glutamate + Water + Nicotinamide adenine dinucleotide phosphate ⇌ 2-Oxoglutarate + proton + Nicotinamide adenine dinucleotide phosphate - reduced + Ammonium | cytoplasm | 1.4.1.4 | HMPREF1210_RS09850 | -
PUTA3: 1-pyrroline-5-carboxylate dehydrogenase | L-Glutamate 5-semialdehyde + Water + Nicotinamide adenine dinucleotide → L-glutamate + 2 proton + Nicotinamide adenine dinucleotide - reduced | cytoplasm | 1.5.1.12 | HMPREF1210_RS12100 | -

Genes: HMPREF1210_RS00290, HMPREF1210_RS04790, HMPREF1210_RS12085, HMPREF1210_RS09850, HMPREF1210_RS07670, HMPREF1210_RS11515, HMPREF1210_RS11510, HMPREF1210_RS01130, HMPREF1210_RS12100